Methanothermobacter_A_sp_ (MetabioinfomicsLab/Sanguineti_2025_code): lupulone and humulone biosynthesis
Organism: an organism or community that the file does not name
3 reactions and 2 genes.

- ATP + CoA + Acetate → H+ + PPi + AMP + Acetyl-CoA in the cytosol. Acetate:CoA ligase (AMP-forming) (EC 6.2.1.1), encoded by mca_mca_bin_63425_contig_128959_365_2260 or mca_mca_bin_63425_contig_86160_1306_2970.
- ATP + Acetate → PPi + Acetyl adenylate in the cytosol. ATP:acetate adenylyltransferase (EC 6.2.1.1), encoded by mca_mca_bin_63425_contig_128959_365_2260 or mca_mca_bin_63425_contig_86160_1306_2970.
- CoA + Acetyl adenylate → H+ + AMP + Acetyl-CoA in the cytosol. acetyl adenylate:CoA acetyltransferase (EC 6.2.1.1), encoded by mca_mca_bin_63425_contig_128959_365_2260 or mca_mca_bin_63425_contig_86160_1306_2970.

Genes: mca_mca_bin_63425_contig_128959_365_2260, mca_mca_bin_63425_contig_86160_1306_2970